# Protein export - Staphylococcus aureus 04-02981 (MRSA)
KEGG pathway suy03060
Organism: Staphylococcus aureus 04-02981 (MRSA) (Prokaryotes > Bacteria > Bacilli > Staphylococcus)
Projected from a reference pathway through KEGG orthologs, so not all of it need apply to this organism.
Class: Genetic Information Processing > Folding, sorting and degradation

The protein export is the active transport of proteins from the cytoplasm to the exterior of the cell, or to the periplasmic compartment in Gram-negative bacteria. The sec dependent pathway is the general protein export system that transports newly synthesized proteins into or across the cell membrane. The translocation channel is formed from a conserved trimeric membrane protein complex, called the Sec61/SecY complex. The twin-arginine translocation (Tat) pathway is another protein transport system that transports folded proteins in bacteria, archaea, and chloroplasts. Many Tat systems comprise three functionally different membrane proteins, TatA, TatB, and TatC, but TatA and TatE seem to have overlapping functions, with TatA having by far the more important role.

Genes
- secY (SA2981_2168): Preprotein translocase secY subunit [K03076]
- secY2 (SA2981_2592): Preprotein translocase SecY2 subunit [K03076]
- secE (SA2981_0511): Preprotein translocase subunit SecE [K03073]
- secG (SA2981_0756): Preprotein translocase subunit SecG [K03075]
- secD (SA2981_1595): Protein-export membrane protein secD / Protein-export membrane protein secF [K12257]
- yajC (SA2981_1596): Preprotein translocase subunit YajC [K03210]
- oxaI (SA2981_2031): OxaI/YidC membrane insertion protein [K03217]
- secA (SA2981_0731): Protein export cytoplasm protein SecA ATPase RNA helicase [K03070; EC 7.4.2.8]
- secA (SA2981_2588): Protein export cytoplasm protein SecA2 ATPase RNA helicase [K03070; EC 7.4.2.8]
- ffh (SA2981_1195): Signal recognition particle, subunit Ffh SRP54 [K03106; EC 3.6.5.4]
- ftsY (SA2981_1193): Signal recognition particle receptor protein FtsY (=alpha subunit) [K03110]
- tatA (SA2981_0345): Twin-arginine translocation protein TatA [K03116]
- tatC (SA2981_0344): Twin-arginine translocation protein TatC [K03118]
- spsA (SA2981_0919): Signal peptidase I [K03100; EC 3.4.21.89]
- spsB (SA2981_0920): Signal peptidase I [K03100; EC 3.4.21.89]
- lsp (SA2981_1154): Lipoprotein signal peptidase [K03101; EC 3.4.23.36]
